One subsystem of Path2Models BMID000000140855, a genome-scale metabolic model of Capnocytophaga canimorsus (strain 5): 14 reactions and 23 genes.
The model assigns no subsystems; reactions are grouped by the KEGG pathway of their KEGG reaction, so a group may be only a fragment of its pathway. Arrows are two-way because the pipeline did not curate directions.

1. UDP-N-acetylmuramoyl-L-alanyl-D-glutamyl-meso-2,6-diaminoheptanedioate:D-alanyl-D-alanine ligase(ADP-forming), EC 6.3.2.10, 6.3.2.15
   H(+) + UDP-N-acetylmuramoyl-L-alanyl-D-glutamyl-6-carboxy-L-lysyl-D-alanyl-D-alanine + ADP + phosphate ⇌ UDP-N-acetylmuramoyl-L-alanyl-D-gamma-glutamyl-meso-2,6-diaminoheptanedioate(4-) + ATP + D-alanyl-D-alanine  (intracellular)
   Genes: Ccan_02820 or MetaCyc_GH4O_288_MONOMER

2. D-alanine:D-alanine ligase (ADP-forming), EC 6.3.2.4
   H(+) + D-alanyl-D-alanine + ADP + phosphate ⇌ 2 D-alanine zwitterion + ATP  (intracellular)
   Genes: Ccan_13860 or MetaCyc_GH4O_1427_MONOMER

3. UDP-N-acetylmuramoyl-L-alanyl-D-glutamyl-L-lysine:alanyl-D-alanine ligase (ADP-forming), EC 6.3.2.10
   H(+) + ADP + UDP-N-acetyl-alpha-D-muramoyl-L-alanyl-gamma-D-glutamyl-L-lysyl-D-alanyl-D-alanine + phosphate ⇌ ATP + D-alanyl-D-alanine + UDP-N-acetylmuramoyl-L-alanyl-D-gamma-glutamyl-L-lysine(3-)  (intracellular)
   Genes: Ccan_02820

4. UDP-N-acetylmuramoyl-L-alanyl-D-glutamate:(L)-meso-2,6-diaminoheptanedioate gamma-ligase (ADP-forming), EC 6.3.2.13
   H(+) + UDP-N-acetylmuramoyl-L-alanyl-D-gamma-glutamyl-meso-2,6-diaminoheptanedioate(4-) + ADP + phosphate ⇌ ATP + meso-2,6-diaminopimelic acid dizwitterion + UDP-N-acetylmuramoyl-L-alanyl-D-glutamate(4-)  (intracellular)
   Genes: Ccan_21200 or MetaCyc_GH4O_2176_MONOMER

5. UDP-N-acetylmuramoyl-L-alanine:D-glutamate ligase(ADP-forming), EC 6.3.2.9
   H(+) + ADP + phosphate + UDP-N-acetylmuramoyl-L-alanyl-D-glutamate(4-) ⇌ UDP-N-acetylmuramoyl-L-alaninate(3-) + ATP + D-glutamate  (intracellular)
   Genes: Ccan_21250 or MetaCyc_GH4O_2181_MONOMER

6. UDP-N-acetylmuramate:L-alanine ligase (ADP-forming), EC 6.3.2.8
   H(+) + UDP-N-acetylmuramoyl-L-alaninate(3-) + ADP + phosphate ⇌ ATP + L-alanine zwitterion + UDP-N-acetyl-alpha-D-muramate  (intracellular)
   Genes: Ccan_21300 or MetaCyc_GH4O_729_MONOMER or MetaCyc_GH4O_2186_MONOMER

7. UDP-N-acetylmuramate:NADP+ oxidoreductase, EC 1.1.1.158
   H(+) + NADH(2-) + UDP-N-acetyl-3-O-(1-carboxylatovinyl)-alpha-D-glucosamine ⇌ UDP-N-acetyl-alpha-D-muramate + NAD(+)  (intracellular)
   Genes: Ccan_19300

8. UDP-N-acetylmuramate:NADP+ oxidoreductase, EC 1.1.1.158
   H(+) + UDP-N-acetyl-3-O-(1-carboxylatovinyl)-alpha-D-glucosamine + NADPH ⇌ NADP(+) + UDP-N-acetyl-alpha-D-muramate  (intracellular)
   Genes: Ccan_19300 or MetaCyc_GH4O_1982_MONOMER

9. undecaprenyl-diphosphate phosphohydrolase, EC 3.6.1.27
   H2O + Undecaprenyl diphosphate ⇌ H(+) + ditrans,octacis-undecaprenyl phosphate + phosphate  (intracellular)
   Genes: Ccan_15160 or MetaCyc_GH4O_622_MONOMER or MetaCyc_GH4O_1495_MONOMER or MetaCyc_GH4O_1558_MONOMER

10. UDPMurAc(oyl-L-Ala-D-gamma-Glu-L-Lys-D-Ala-D-Ala):undecaprenyl-phosphate phospho-N-acetylmuramoyl-pentapeptide-transferase, EC 2.7.8.13
   undecaprenyldiphosphonato-N-acetylmuramoyl-L-alanyl-D-gamma-glutamyl-L-lysyl-D-alanyl-D-alanine + UMP(2-) ⇌ UDP-N-acetyl-alpha-D-muramoyl-L-alanyl-gamma-D-glutamyl-L-lysyl-D-alanyl-D-alanine + ditrans,octacis-undecaprenyl phosphate  (intracellular)
   Genes: Ccan_21220

11. UDP-N-acetylmuramoyl-L-alanyl-gamma-D-glutamyl-meso-2,6-diaminopimeloyl-D-alanyl-D-alanine:undecaprenyl-phosphate phospho-N-acetylmuramoyl-pentapeptide-transferase, EC 2.7.8.13
   UDP-N-acetylmuramoyl-L-alanyl-D-glutamyl-6-carboxy-L-lysyl-D-alanyl-D-alanine + ditrans,octacis-undecaprenyl phosphate ⇌ N-acetylmuramoyl-L-alanyl-D-glutamyl-meso-2,6-diaminopimelyl-D-alanyl-D-alanine-diphosphoundecaprenol + UMP(2-)  (intracellular)
   Genes: Ccan_21220 or MetaCyc_GH4O_2178_MONOMER

12. UDP-N-acetyl-D-glucosamine:undecaprenyl-diphospho-N-acetylmuramoyl-L-alanyl-gamma-D-glutamyl-meso-2,6-diaminopimeloyl-D-alanyl-D-alanine 4-beta-N-acetylglucosaminlytransferase, EC 2.4.1.227
   H(+) + N-acetylmuramoyl-L-alanyl-D-glutamyl-meso-2,6-diaminopimelyl-D-alanyl-D-alanine-diphosphoundecaprenyl-N-acetylglucosamine + UDP ⇌ N-acetylmuramoyl-L-alanyl-D-glutamyl-meso-2,6-diaminopimelyl-D-alanyl-D-alanine-diphosphoundecaprenol + UDP-N-acetyl-alpha-D-glucosamine(2-)  (intracellular)
   Genes: Ccan_21270 or MetaCyc_GH4O_2183_MONOMER

13. Phosphoenolpyruvate:UDP-N-acetyl-D-glucosamine 1-carboxyvinyl-transferase, EC 2.5.1.7
   UDP-N-acetyl-alpha-D-glucosamine(2-) + phosphoenolpyruvate ⇌ UDP-N-acetyl-3-O-(1-carboxylatovinyl)-alpha-D-glucosamine + phosphate  (intracellular)
   Genes: Ccan_13300 or MetaCyc_GH4O_1367_MONOMER

14. UDP-N-acetyl-D-glucosamine:N-acetyl-alpha-D-muramyl(oyl-L-Ala-gamma-D-Glu-L-Lys-D-Ala-D-Ala)-diphosphoundecaprenol 4-beta-N-acetylglucosaminlytransferase, EC 2.4.1.227
   H(+) + undecaprenyldiphosphonato-N-acetyl-(N-acetylglucosaminyl)muramoyl-L-alanyl-gamma-D-glutamyl-L-lysyl-D-alanyl-D-alanine + UDP ⇌ undecaprenyldiphosphonato-N-acetylmuramoyl-L-alanyl-D-gamma-glutamyl-L-lysyl-D-alanyl-D-alanine + UDP-N-acetyl-alpha-D-glucosamine(2-)  (intracellular)
   Genes: Ccan_21270 or MetaCyc_GH4O_2183_MONOMER

Genes: Ccan_02820, MetaCyc_GH4O_288_MONOMER, Ccan_21200, MetaCyc_GH4O_2176_MONOMER, Ccan_21300, MetaCyc_GH4O_729_MONOMER, MetaCyc_GH4O_2186_MONOMER, Ccan_21250, MetaCyc_GH4O_2181_MONOMER, Ccan_13860, MetaCyc_GH4O_1427_MONOMER, Ccan_13300, MetaCyc_GH4O_1367_MONOMER, Ccan_19300, MetaCyc_GH4O_1982_MONOMER, Ccan_15160, MetaCyc_GH4O_622_MONOMER, MetaCyc_GH4O_1495_MONOMER, MetaCyc_GH4O_1558_MONOMER, Ccan_21270, MetaCyc_GH4O_2183_MONOMER, Ccan_21220, MetaCyc_GH4O_2178_MONOMER

Subsystem: Peptidoglycan biosynthesis